Transport, Outer Membrane Porin in an organism or community that the file does not name
Subsystem of SRR9220176.asm1 (Gibbons-Lab/2021_microbiome_course_data), a genome-scale metabolic model of an organism or community that the file does not name. It holds 77 reactions and 3 genes.
The model file names no subsystems; reactions are grouped by the subsystem or pathway that their identifiers have in BiGG, VMH, KEGG or MetaCyc, so a group may be only a fragment of its pathway.

1. 5-Dehydro-D-gluconate transport via diffusion (extracellular to periplasm)
   5-Dehydro-D-gluconate [extracellular space] <-> 5-Dehydro-D-gluconate [periplasm]

2. 4-aminobutyrate transport via diffusion (extracellular to periplasm)
   4-Aminobutanoate [extracellular space] <-> 4-Aminobutanoate [periplasm]

3. N-Acetyl-D-glucosamine transport via diffusion (extracellular to periplasm)
   N-Acetyl-D-glucosamine [extracellular space] <-> N-Acetyl-D-glucosamine [periplasm]

4. Acetate transport via diffusion (extracellular to periplasm)
   Acetate [extracellular space] <-> Acetate [periplasm]

5. Adenine transport via diffusion (extracellular to periplasm)
   Adenine [extracellular space] <-> Adenine [periplasm]

6. AEP transport via diffusion extracellular to periplasm
   2-Aminoethylphosphonate [extracellular space] <-> 2-Aminoethylphosphonate [periplasm]

7. L-alanine transport via diffusion (extracellular to periplasm)
   L-Alanine [extracellular space] <-> L-Alanine [periplasm]

8. Allose transport via diffusion (extracellular to periplasm)
   D-Allose [extracellular space] <-> D-Allose [periplasm]

9. GlcNAc-anhMurNAc transport via diffusion (extracellular to periplasm)
   N-Acetyl-D-glucosamine(anhydrous)N-Acetylmuramic acid [extracellular space] <-> N-Acetyl-D-glucosamine(anhydrous)N-Acetylmuramic acid [periplasm]

10. Arbutin transport via diffusion (extracellular to periplasm)
   Arbutin [extracellular space] -> Arbutin [periplasm]

11. L-arabinose transport via diffusion (extracellular to periplasm)
   L-Arabinose [extracellular space] <-> L-Arabinose [periplasm]

12. L-arginine transport via diffusion (extracellular to periplasm)
   L-Arginine [extracellular space] <-> L-Arginine [periplasm]

13. L-aspartate transport via diffusion (extracellular to periplasm)
   L-Aspartate [extracellular space] <-> L-Aspartate [periplasm]

14. Butyrate transport via diffusion (extracellular to periplasm)
   Butyrate (n-C4:0) [extracellular space] <-> Butyrate (n-C4:0) [periplasm]

15. Cadmium (Cd+2) transport via diffusion (extracellular to periplasm)
   Cadmium [extracellular space] <-> Cadmium [periplasm]

16. Chitobiose transport via diffusion (extracellular to periplasm)
   N,N'-diacetylchitobiose [extracellular space] <-> N,N'-diacetylchitobiose [periplasm]

17. Cellobiose transport transport via diffusion extracellular to periplasm
   Cellobiose [extracellular space] <-> Cellobiose [periplasm]

18. CO2 transport via diffusion (extracellular to periplasm)
   CO2 [extracellular space] <-> CO2 [periplasm]
   Genes: none (spontaneous)

19. 1,5-Diaminopentane transport via diffusion (extracellular to periplasm)
   1,5-Diaminopentane [extracellular space] <-> 1,5-Diaminopentane [periplasm]

20. D-arabinose transport via diffusion (extracellular to periplasm)
   D Arabinose [extracellular space] <-> D Arabinose [periplasm]

21. Decanoate transport via diffusion (extracellular to periplasm)
   Decanoate (n-C10:0) [extracellular space] <-> Decanoate (n-C10:0) [periplasm]

22. D-xylonate transport via diffusion (extracellular)
   D-Xylonate [extracellular space] <-> D-Xylonate [periplasm]

23. Iron (II) transport via diffusion (extracellular to periplasm)
   Fe2+ [extracellular space] <-> Fe2+ [periplasm]
   Genes: k141_300_17

24. Formamide transport via diffusion extracellular to periplasm
   Formamide [extracellular space] <-> Formamide [periplasm]

25. Fumarate transport via diffusion (extracellular to periplasm)
   Fumarate [extracellular space] <-> Fumarate [periplasm]

26. Glycero-3-phosphocholine transport via diffusion (extracellular to periplasm)
   Sn-Glycero-3-phosphocholine [extracellular space] <-> Sn-Glycero-3-phosphocholine [periplasm]

27. Glycerophoglycerol transport via diffusion (extracellular to periplasm)
   Glycerophosphoglycerol [extracellular space] <-> Glycerophosphoglycerol [periplasm]

28. Glycero-3-phospho-1-inositol transport via diffusion (extracellular to periplasm)
   Sn-Glycero-3-phospho-1-inositol [extracellular space] <-> Sn-Glycero-3-phospho-1-inositol [periplasm]

29. Glycerophosphserine transport via diffusion (extracellular to periplasm)
   Glycerophosphoserine [extracellular space] <-> Glycerophosphoserine [periplasm]

30. Beta D-galactose transport via diffusion (extracellular to periplasm)
   Beta D-Galactose [extracellular space] <-> Beta D-Galactose [periplasm]

31. D-gluconate transport via diffusion (extracellular to periplasm)
   D-Gluconate [extracellular space] <-> D-Gluconate [periplasm]

32. D-glucuronat transport via diffusion (extracellular to periplasm)
   D-Glucuronate [extracellular space] <-> D-Glucuronate [periplasm]

33. L-glutamine transport via diffusion (extracellular to periplasm)
   L-Glutamine [extracellular space] <-> L-Glutamine [periplasm]

34. L-glutamate transport via diffusion (extracellular to periplasm)
   L-Glutamate [extracellular space] <-> L-Glutamate [periplasm]

35. Glycerol-2-phosphate transport via diffusion (extracellular to periplasm)
   Glycerol 2-phosphate [extracellular space] <-> Glycerol 2-phosphate [periplasm]

36. Glycine transport via diffusion (extracellular to periplasm)
   Glycine [extracellular space] <-> Glycine [periplasm]

37. H2O transport via diffusion (extracellular to periplasm)
   H2O [extracellular space] <-> H2O [periplasm]
   Genes: none (spontaneous)

38. Hydrogen transport via diffusion (extracellular to periplasm)
   Hydrogen [extracellular space] <-> Hydrogen [periplasm]
   Genes: k141_196_38 and k141_197_35

39. Hexanoate transport via diffusion (extracellular to periplasm)
   Hexanoate (n-C6:0) [extracellular space] <-> Hexanoate (n-C6:0) [periplasm]

40. L-isoleucine transport via diffusion (extracellular to periplasm)
   L-Isoleucine [extracellular space] <-> L-Isoleucine [periplasm]

41. Potassium transport via diffusion (extracellular to periplasm)
   Potassium [extracellular space] <-> Potassium [periplasm]

42. L-alanyl-L-glutamate transport via diffusion (extracellular to periplasm)
   L-alanine-L-glutamate [extracellular space] <-> L-alanine-L-glutamate [periplasm]

43. Lactose transport via diffusion (extracellular to periplasm)
   Lactose [extracellular space] <-> Lactose [periplasm]

44. L-leucine transport via diffusion (extracellular to periplasm)
   L-Leucine [extracellular space] <-> L-Leucine [periplasm]

45. L-lysine transport via diffusion (extracellular to periplasm)
   L-Lysine [extracellular space] <-> L-Lysine [periplasm]

46. D-Malate transport via diffusion (extracellular to periplasm)
   D-Malate [extracellular space] <-> D-Malate [periplasm]

47. Malate transport via diffusion (extracellular to periplasm)
   L-Malate [extracellular space] <-> L-Malate [periplasm]

48. Methanol transport via diffusion (extracellular to periplasm)
   Methanol [extracellular space] <-> Methanol [periplasm]
   Genes: none (spontaneous)

49. D-methionine transport via diffusion (extracellular to periplasm)
   D-Methionine [extracellular space] <-> D-Methionine [periplasm]

50. L-methionine transport via diffusion (extracellular to periplasm)
   L-Methionine [extracellular space] <-> L-Methionine [periplasm]

51. Magnesium (Mg+2) transport via diffusion (extracellular to periplasm)
   Magnesium [extracellular space] <-> Magnesium [periplasm]

52. Molybdate transport via diffusion (extracellular to periplasm)
   Molybdate [extracellular space] <-> Molybdate [periplasm]

53. Ammonia transport via diffusion (extracellular to periplasm)
   Ammonium [extracellular space] <-> Ammonium [periplasm]
   Genes: none (spontaneous)

54. Nickel transport via diffusion (extracellular to periplasm)
   Nickel [extracellular space] <-> Nickel [periplasm]

55. Nitrate transport via diffusion (extracellular to periplasm)
   Nitrate [extracellular space] <-> Nitrate [periplasm]

56. Oxygen transport via diffusion (extracellular to periplasm)
   O2 [extracellular space] <-> O2 [periplasm]
   Genes: none (spontaneous)

57. Octanoate transport via diffusion (extracellular to periplasm)
   Octanoate (n-C8:0) [extracellular space] <-> Octanoate (n-C8:0) [periplasm]

58. Ornithine transport via diffusion (extracellular to periplasm)
   Ornithine [extracellular space] <-> Ornithine [periplasm]

59. Phenethylacetaldehyde transport via diffusion (extracellular to periplasm)
   Phenylacetaldehyde [extracellular space] <-> Phenylacetaldehyde [periplasm]

60. Phenethylamine transport via diffusion (extracellular to periplasm)
   Phenethylamine [extracellular space] <-> Phenethylamine [periplasm]

61. Propionate transport via diffusion
   Propionate (n-C3:0) [extracellular space] <-> Propionate (n-C3:0) [periplasm]

62. L-Prolinylglycine transport via diffusion (extracellular to periplasm)
   L-Prolinylglycine [extracellular space] <-> L-Prolinylglycine [periplasm]

63. L-proline transport via diffusion (extracellular to periplasm)
   L-Proline [extracellular space] <-> L-Proline [periplasm]

64. Putrescine transport via diffusion (extracellular to periplasm)
   Putrescine [extracellular space] <-> Putrescine [periplasm]

65. Raffinose transport transport via diffusion extracellular to periplasm
   Raffinose [extracellular space] <-> Raffinose [periplasm]

66. Ribose transport via diffusion (extracellular to periplasm)
   D-Ribose [extracellular space] <-> D-Ribose [periplasm]

67. Selenate transport via diffusion (extracellular to periplasm)
   Selenate [extracellular space] <-> Selenate [periplasm]

68. L-serine transport via diffusion (extracellular to periplasm)
   L-Serine [extracellular space] <-> L-Serine [periplasm]

69. Selenite transport via diffusion (extracellular to periplasm)
   Selenite [extracellular space] <-> Selenite [periplasm]

70. Sulfite transport via diffusion (extracellular to periplasm)
   Sulfite [extracellular space] <-> Sulfite [periplasm]

71. Sulfate transport via diffusion (extracellular to periplasm)
   Sulfate [extracellular space] <-> Sulfate [periplasm]

72. Sucrose transport transport via diffusion (extracellular to periplasm)
   Sucrose [extracellular space] <-> Sucrose [periplasm]

73. D-tartrate transport via diffusion (extracellular to periplasm)
   D-tartrate [extracellular space] <-> D-tartrate [periplasm]

74. L-threonine transport via diffusion (extracellular to periplasm)
   L-Threonine [extracellular space] <-> L-Threonine [periplasm]

75. Thiosulfate transport via diffusion (extracellular to periplasm)
   Thiosulfate [extracellular space] <-> Thiosulfate [periplasm]

76. L-valine transport via diffusion (extracellular to periplasm)
   L-Valine [extracellular space] <-> L-Valine [periplasm]

77. D-xylose transport via diffusion (extracellular to periplasm)
   D-Xylose [extracellular space] <-> D-Xylose [periplasm]